Path2Models BMID000000142300: Propanoate metabolism
Organism: Chlamydia trachomatis A/7249
3 reactions and 6 genes.
The model assigns no subsystems; reactions are grouped by the KEGG pathway of their KEGG reaction, so a group may be only a fragment of its pathway. Arrows are two-way because the pipeline did not curate directions.

reaction | equation | compartment | EC | gene rule | PMID
Acetyl-CoA:carbon-dioxide ligase (ADP-forming) | H(+) + malonyl-CoA(5-) + ADP + phosphate ⇌ acetyl-CoA(4-) + ATP + bicarbonate | intracellular | 6.4.1.2 | A7249_00126 or A7249_00127 or A7249_00281 or A7249_00309 | -
Succinate:CoA ligase (ADP-forming) | ADP + phosphate + succinyl-CoA(5-) ⇌ CoA + succinate(2-) + ATP | intracellular | 6.2.1.4, 6.2.1.5 | A7249_00884 or A7249_00885 | -
Succinate:CoA ligase (GDP-forming) | H(+) + CoA + succinate(2-) + GTP ⇌ GDP(2-) + phosphate + succinyl-CoA(5-) | intracellular | 6.2.1.4 | A7249_00884 or A7249_00885 | -